Lactobacillus johnsonii pf01 (Tjmoutinho/Lactobacillus): Pentose phosphate pathway
Organism: Lactobacillus johnsonii pf01
15 reactions and 14 genes.
The model file names no subsystems; reactions are grouped by the subsystem or pathway that their identifiers have in BiGG, VMH, KEGG or MetaCyc, so a group may be only a fragment of its pathway.

1. ATP:D-ribose 5-phosphotransferase (rxn00772_c), EC 2.7.1.15
   ATP + D-Ribose <-> ADP + H+ + ribose-5-phosphate  (cytosol)
   Genes: 1037411_._3_._peg_._279

2. ATP:D-ribose-5-phosphate diphosphotransferase (rxn00770_c), EC 2.7.6.1
   ATP + ribose-5-phosphate <-> AMP + H+ + PRPP  (cytosol)
   Genes: 1037411_._3_._peg_._1614 or 1037411_._3_._peg_._1733

3. D-Ribose 1,5-phosphomutase (rxn00778_c), EC 5.4.2.2, 5.4.2.7
   Ribose 1-phosphate <-> ribose-5-phosphate  (cytosol)
   Genes: 1037411_._3_._peg_._1738

4. ATP:2-dehydro-3-deoxy-D-gluconate 6-phosphotransferase (rxn01123_c), EC 2.7.1.178, 2.7.1.45
   ATP + 2-keto-3-deoxygluconate <-> ADP + H+ + 2-Keto-3-deoxy-6-phosphogluconate  (cytosol)
   Genes: 1037411_._3_._peg_._1392

5. ATP:(R)-glycerate 2-phosphotransferase (rxn08647_c), EC 2.7.1.-, 2.7.1.165, 2.7.1.31
   ATP + Glycerate <-> ADP + H+ + 2-Phospho-D-glycerate  (cytosol)
   Genes: 1037411_._3_._peg_._388

6. 2-deoxy-D-ribose-5-phosphate acetaldehyde-lyase (D-glyceraldehyde-3-phosphate-forming) (rxn00784_c), EC 4.1.2.4
   deoxyribose-5-phosphate <-> Acetaldehyde + Glyceraldehyde3-phosphate  (cytosol)
   Genes: 1037411_._3_._peg_._1115

7. Sedoheptulose-7-phosphate:D-glyceraldehyde-3-phosphate glycolaldehyde transferase (rxn01200_c), EC 2.2.1.1
   Glyceraldehyde3-phosphate + Sedoheptulose7-phosphate -> ribose-5-phosphate + D-Xylulose5-phosphate  (cytosol)

8. D-Ribulose-5-phosphate 3-epimerase (rxn01116_c), EC 5.1.3.1
   D-Ribulose5-phosphate <-> D-Xylulose5-phosphate  (cytosol)
   Genes: 1037411_._3_._peg_._417 or 1037411_._3_._peg_._798

9. D-Xylulose 5-phosphate D-glyceraldehyde-3-phosphate-lyase (adding phosphate; acetyl-phosphate-forming) (rxn01187_c), EC 4.1.2.22, 4.1.2.9
   Phosphate + D-Xylulose5-phosphate -> H2O + Glyceraldehyde3-phosphate + Acetylphosphate  (cytosol)
   Genes: 1037411_._3_._peg_._285

10. Deoxyribokinase (rxn01987_c), EC 2.7.1.15
   ADP + H+ + deoxyribose-5-phosphate <-> ATP + Thyminose  (cytosol)
   Genes: 1037411_._3_._peg_._279

11. ATP:D-Gluconate 6-phosphotransferase (rxn01275_c), EC 2.7.1.12
   ATP + GLCN <-> ADP + H+ + 6-Phospho-D-gluconate  (cytosol)
   Genes: 1037411_._3_._peg_._49 or 1037411_._3_._peg_._49

12. 6-Phospho-D-gluconate:NADP+ 2-oxidoreductase (decarboxylating) (rxn01115_c), EC 1.1.1.351, 1.1.1.44
   NADP + 6-Phospho-D-gluconate -> NADPH + CO2 + D-Ribulose5-phosphate  (cytosol)
   Genes: 1037411_._3_._peg_._1476

13. D-ribose-5-phosphate aldose-ketose-isomerase (rxn00777_c), EC 5.3.1.6
   D-Ribulose5-phosphate -> ribose-5-phosphate  (cytosol)

14. beta-D-Glucose-6-phosphate:NADP+ 1-oxoreductase (rxn01975_c), EC 1.1.1.49
   NADP + beta-D-Glucose 6-phosphate <-> NADPH + H+ + 6-phospho-D-glucono-1-5-lactone  (cytosol)
   Genes: 1037411_._3_._peg_._117

15. 6-Phospho-D-glucono-1,5-lactone lactonohydrolase (rxn01476_c), EC 3.1.1.31
   H2O + 6-phospho-D-glucono-1-5-lactone -> H+ + 6-Phospho-D-gluconate  (cytosol)
   Genes: 1037411_._3_._peg_._1033

Genes: 1037411_._3_._peg_._279, 1037411_._3_._peg_._1392, 1037411_._3_._peg_._417, 1037411_._3_._peg_._798, 1037411_._3_._peg_._388, 1037411_._3_._peg_._1033, 1037411_._3_._peg_._1115, 1037411_._3_._peg_._1614, 1037411_._3_._peg_._1733, 1037411_._3_._peg_._1476, 1037411_._3_._peg_._285, 1037411_._3_._peg_._49, 1037411_._3_._peg_._117, 1037411_._3_._peg_._1738